Pathway: Folate biosynthesis - Shigella flexneri 2003036
KEGG pathway sfn00790
Organism: Shigella flexneri 2003036 (Prokaryotes > Bacteria > Enterobacteria > Shigella)
Projected from a reference pathway through KEGG orthologs, so not all of it need apply to this organism.
Class: Metabolism > Metabolism of cofactors and vitamins

[Tetrahydrofolate biosynthesis, GTP => THF (module M00126, complete in this genome)]
1) GTP => Formamidopyrimidine nucleoside triphosphate. GTP + H2O <=> Formamidopyrimidine nucleoside triphosphate (R00428, EC 3.5.4.16). Catalysed by GTP cyclohydrolase IA: SFy_3174.
2) Formamidopyrimidine nucleoside triphosphate => 2,5-Diaminopyrimidine nucleoside triphosphate. Formamidopyrimidine nucleoside triphosphate + H2O <=> 2,5-Diaminopyrimidine nucleoside triphosphate + Formate (R05046, EC 3.5.4.16). Catalysed by GTP cyclohydrolase IA: SFy_3174.
3) 2,5-Diaminopyrimidine nucleoside triphosphate <=> 2,5-Diamino-6-(5'-triphosphoryl-3',4'-trihydroxy-2'-oxopentyl)-amino-4-oxopyrimidine (R05048, EC 3.5.4.16). Catalysed by GTP cyclohydrolase IA: SFy_3174.
4) 2,5-Diamino-6-(5'-triphosphoryl-3',4'-trihydroxy-2'-oxopentyl)-amino-4-oxopyrimidine => 7,8-Dihydroneopterin 3'-triphosphate. 7,8-Dihydroneopterin 3'-triphosphate + H2O <=> 2,5-Diamino-6-(5'-triphosphoryl-3',4'-trihydroxy-2'-oxopentyl)-amino-4-oxopyrimidine (R04639, EC 3.5.4.16). Catalysed by GTP cyclohydrolase IA: SFy_3174.
5) 7,8-Dihydroneopterin 3'-triphosphate => Dihydroneopterin phosphate. 7,8-Dihydroneopterin 3'-triphosphate + H2O <=> Dihydroneopterin phosphate + Diphosphate (R04638, EC 3.6.1.67). Catalysed by dihydroneopterin triphosphate diphosphatase: SFy_2686.
6) Dihydroneopterin phosphate => 7,8-Dihydroneopterin. Reaction R04621. No gene is listed for this step.
- Alternative to steps 5-6: 7,8-Dihydroneopterin 3'-triphosphate => 7,8-Dihydroneopterin. 7,8-Dihydroneopterin 3'-triphosphate + 3 H2O <=> 7,8-Dihydroneopterin + 3 Orthophosphate (R04620, EC 3.1.3.1). Catalysed by alkaline phosphatase: SFy_0312.
7) 7,8-Dihydroneopterin => 6-(Hydroxymethyl)-7,8-dihydropterin. 7,8-Dihydroneopterin <=> Glycolaldehyde + 6-(Hydroxymethyl)-7,8-dihydropterin (R03504, EC 4.1.2.25). Catalysed by 7,8-dihydroneopterin aldolase/epimerase/oxygenase: SFy_4420.
8) 6-(Hydroxymethyl)-7,8-dihydropterin => 6-Hydroxymethyl-7,8-dihydropterin diphosphate. ATP + 6-(Hydroxymethyl)-7,8-dihydropterin <=> AMP + 6-Hydroxymethyl-7,8-dihydropterin diphosphate (R03503, EC 2.7.6.3). Catalysed by 2-amino-4-hydroxy-6-hydroxymethyldihydropteridine diphosphokinase: SFy_0175.
9) From the product of step 7: 6-(Hydroxymethyl)-7,8-dihydropterin => Dihydropteroate. 6-(Hydroxymethyl)-7,8-dihydropterin + 4-Aminobenzoate <=> Dihydropteroate + H2O (R03066, EC 2.5.1.15). Catalysed by dihydropteroate synthase: SFy_4596.
10) From the product of step 8: 6-Hydroxymethyl-7,8-dihydropterin diphosphate => Dihydropteroate. 6-Hydroxymethyl-7,8-dihydropterin diphosphate + 4-Aminobenzoate <=> Diphosphate + Dihydropteroate (R03067, EC 2.5.1.15). Catalysed by dihydropteroate synthase: SFy_4596.
11) Dihydropteroate => Dihydrofolate. ATP + Dihydropteroate + L-Glutamate <=> ADP + Orthophosphate + Dihydrofolate (R02237, EC 6.3.2.12, 6.3.2.17). Catalysed by dihydrofolate synthase / folylpolyglutamate synthase: SFy_3398.
12) Dihydrofolate <=> Tetrahydrofolate. Tetrahydrofolate + NAD+ <=> Dihydrofolate + NADH + H+ (R00936, EC 1.5.1.3). Catalysed by dihydrofolate reductase: SFy_0060; dihydromonapterin reductase / dihydrofolate reductase: SFy_2328. Alternatively: Tetrahydrofolate + NADP+ <=> Dihydrofolate + NADPH + H+ (R00939, EC 1.5.1.3). Catalysed by dihydrofolate reductase: SFy_0060; dihydromonapterin reductase / dihydrofolate reductase: SFy_2328.

[PreQ1 biosynthesis, GTP => 7-Aminomethyl-7-deazaguanine (module M00988, complete in this genome)]
1) GTP => Formamidopyrimidine nucleoside triphosphate. Reaction R00428 (SFy_3174), as in step 1 of module M00126.
2) Formamidopyrimidine nucleoside triphosphate => 2,5-Diaminopyrimidine nucleoside triphosphate. Reaction R05046 (SFy_3174), as in step 2 of module M00126.
3) 2,5-Diaminopyrimidine nucleoside triphosphate => 2,5-Diamino-6-(5'-triphosphoryl-3',4'-trihydroxy-2'-oxopentyl)-amino-4-oxopyrimidine. Reaction R05048 (SFy_3174), as in step 3 of module M00126.
4) 2,5-Diamino-6-(5'-triphosphoryl-3',4'-trihydroxy-2'-oxopentyl)-amino-4-oxopyrimidine => 7,8-Dihydroneopterin 3'-triphosphate. Reaction R04639 (SFy_3174), as in step 4 of module M00126.
5) 7,8-Dihydroneopterin 3'-triphosphate => 6-Carboxy-5,6,7,8-tetrahydropterin. 7,8-Dihydroneopterin 3'-triphosphate + H2O <=> 6-Carboxy-5,6,7,8-tetrahydropterin + Acetaldehyde + Triphosphate (R09959, EC 4.1.2.50). Catalysed by 6-pyruvoyltetrahydropterin/6-carboxytetrahydropterin synthase: SFy_3955.
6) 6-Carboxy-5,6,7,8-tetrahydropterin => 7-Carboxy-7-carbaguanine. 6-Carboxy-5,6,7,8-tetrahydropterin <=> 7-Carboxy-7-carbaguanine + Ammonia (R10002, EC 4.3.99.3). Catalysed by 7-carboxy-7-deazaguanine synthase: SFy_3969.
7) 7-Carboxy-7-carbaguanine => 7-Cyano-7-carbaguanine. 2 ATP + Ammonia + 7-Carboxy-7-carbaguanine <=> 2 AMP + 2 Diphosphate + 7-Cyano-7-carbaguanine (R09978, EC 6.3.4.20). Catalysed by 7-cyano-7-deazaguanine synthase: SFy_0491.
8) 7-Cyano-7-carbaguanine => 7-Aminomethyl-7-carbaguanine. 7-Aminomethyl-7-carbaguanine + 2 NADP+ <=> 7-Cyano-7-carbaguanine + 2 NADPH + 2 H+ (R07605, EC 1.7.1.13). Catalysed by 7-cyano-7-deazaguanine reductase: SFy_3993.

[Molybdenum cofactor biosynthesis, GTP => molybdenum cofactor (module M00880, complete in this genome)]
1) GTP => (8S)-3',8-Cyclo-7,8-dihydroguanosine 5'-triphosphate. GTP + S-Adenosyl-L-methionine + Reduced acceptor <=> (8S)-3',8-Cyclo-7,8-dihydroguanosine 5'-triphosphate + 5'-Deoxyadenosine + L-Methionine + Acceptor (R09394, EC 4.1.99.22). Catalysed by GTP 3',8-cyclase: SFy_0991.
2) (8S)-3',8-Cyclo-7,8-dihydroguanosine 5'-triphosphate => Precursor Z. (8S)-3',8-Cyclo-7,8-dihydroguanosine 5'-triphosphate + H2O <=> Precursor Z + Diphosphate (R11372, EC 4.6.1.17). Catalysed by cyclic pyranopterin monophosphate synthase: SFy_0994.
3) Precursor Z => Molybdopterin. Precursor Z + 2 Thiocarboxy-[sulfur-carrier protein] <=> Molybdopterin + 2 Sulfur-carrier protein (R09395, EC 2.8.1.12). Catalysed by molybdopterin synthase catalytic subunit: SFy_0997.
4) Molybdopterin => Adenylated molybdopterin. ATP + Molybdopterin <=> Diphosphate + Adenylated molybdopterin (R09726, EC 2.7.7.75). Catalysed by molybdopterin adenylyltransferase: SFy_0992; molybdopterin adenylyltransferase: SFy_0011.
5) Adenylated molybdopterin => Molybdoenzyme molybdenum cofactor. Adenylated molybdopterin + Molybdate <=> Molybdoenzyme molybdenum cofactor + AMP + H2O (R09735, EC 2.10.1.1). Catalysed by molybdopterin molybdotransferase: SFy_1056.

[Further reactions]
- GTP => 2,5-Diamino-6-(5-phospho-D-ribosylamino)pyrimidin-4(3H)-one. GTP + 4 H2O <=> Formate + 2,5-Diamino-6-(5-phospho-D-ribosylamino)pyrimidin-4(3H)-one + 2 Orthophosphate (R00425, EC 3.5.4.25). Catalysed by GTP cyclohydrolase II: SFy_1839.
- 7,8-Dihydroneopterin 3'-triphosphate => 6-Pyruvoyltetrahydropterin. 7,8-Dihydroneopterin 3'-triphosphate <=> 6-Pyruvoyltetrahydropterin + Triphosphate (R04286, EC 4.2.3.12). Catalysed by 6-pyruvoyltetrahydropterin/6-carboxytetrahydropterin synthase: SFy_3955.
- 7,8-Dihydroneopterin 3'-triphosphate <=> 7,8-Dihydromonapterin 3'-triphosphate (R11082, EC 5.1.99.7). Catalysed by D-erythro-7,8-dihydroneopterin triphosphate epimerase: SFy_3384.
- 7,8-Dihydroneopterin => 7,8-Dihydroxanthopterin. 7,8-Dihydroneopterin + Oxygen <=> 7,8-Dihydroxanthopterin + Formate + Glycolaldehyde (R11037, EC 1.13.11.81). Catalysed by 7,8-dihydroneopterin aldolase/epimerase/oxygenase: SFy_4420.
- 7,8-Dihydroneopterin <=> 7,8-Dihydromonapterin (R11073, EC 5.1.99.8). Catalysed by 7,8-dihydroneopterin aldolase/epimerase/oxygenase: SFy_4420.
- 7,8-Dihydromonapterin => 5,6,7,8-Tetrahydromonapterin. 5,6,7,8-Tetrahydromonapterin + NADP+ <=> 7,8-Dihydromonapterin + NADPH + H+ (R11019, EC 1.5.1.50). Catalysed by dihydromonapterin reductase / dihydrofolate reductase: SFy_2328.
- Dihydrofolate <=> Folate. Dihydrofolate + NAD+ <=> Folate + NADH + H+ (R02235, EC 1.5.1.3). Catalysed by dihydrofolate reductase: SFy_0060.
- Folate => Tetrahydrofolate. Tetrahydrofolate + 2 NAD+ <=> Folate + 2 NADH + 2 H+ (R00937, EC 1.5.1.3). Catalysed by dihydrofolate reductase: SFy_0060.
- Tetrahydrofolate <=> THF-L-glutamate. ATP + Tetrahydrofolate + L-Glutamate <=> ADP + Orthophosphate + THF-L-glutamate (R00942, EC 6.3.2.17). Catalysed by dihydrofolate synthase / folylpolyglutamate synthase: SFy_3398.
- Folate => Tetrahydrofolate. Tetrahydrofolate + 2 NADP+ <=> Folate + 2 NADPH + 2 H+ (R00940, EC 1.5.1.3). Catalysed by dihydrofolate reductase: SFy_0060.
- Dihydrofolate <=> Folate. Dihydrofolate + NADP+ <=> Folate + NADPH + H+ (R02236, EC 1.5.1.3). Catalysed by dihydrofolate reductase: SFy_0060.
- 7,8-Dihydrobiopterin => Tetrahydrobiopterin. Tetrahydrobiopterin + NADP+ <=> 7,8-Dihydrobiopterin + NADPH + H+ (R11765, EC 1.5.1.3). Catalysed by dihydrofolate reductase: SFy_0060.
- Molybdoenzyme molybdenum cofactor => Guanylyl molybdenum cofactor. Molybdoenzyme molybdenum cofactor + GTP <=> Guanylyl molybdenum cofactor + Diphosphate (R11581, EC 2.7.7.77). Catalysed by molybdenum cofactor guanylyltransferase: SFy_5609.
- Chorismate => 4-Amino-4-deoxychorismate. Chorismate + L-Glutamine <=> 4-Amino-4-deoxychorismate + L-Glutamate (R01716, EC 2.6.1.85). Catalysed by para-aminobenzoate synthetase component II: SFy_4802; para-aminobenzoate synthetase component I: SFy_2028.
- 4-Amino-4-deoxychorismate => 4-Aminobenzoate. 4-Amino-4-deoxychorismate <=> 4-Aminobenzoate + Pyruvate (R05553, EC 4.1.3.38). Catalysed by 4-amino-4-deoxychorismate lyase: SFy_1586.
- THF-polyglutamate <=> THF-polyglutamate. ATP + THF-polyglutamate(n) + L-Glutamate <=> ADP + Orthophosphate + THF-polyglutamate(n+1) (R04241, EC 6.3.2.17). Catalysed by dihydrofolate synthase / folylpolyglutamate synthase: SFy_3398.

[Modules complete in this genome]
- Tetrahydrofolate biosynthesis, GTP => THF (M00126)
- Molybdenum cofactor biosynthesis, GTP => molybdenum cofactor (M00880)
- PreQ1 biosynthesis, GTP => 7-Aminomethyl-7-deazaguanine (M00988)
